YL31 (AGStecher/OMM12-Resource): petroselinate biosynthesis
Organism: Flavonifractor plautii
25 reactions and 4 genes.

reaction | equation | compartment | EC | gene rule | PMID
rxn05336_c0: (3R)-3-Hydroxypalmitoyl-[acyl-carrier-protein]:NADP+ oxidoreductase | NADP + R-3-hydroxypalmitoyl-acyl-carrierprotein- ⇌ H+ + NADPH + 3-oxohexadecanoyl-acp | cytosol | 2.3.1.85, 2.3.1.86 | QQR05409_1 or QQR05412_1 | -
rxn05337_c0: (3R)-3-Hydroxyhexanoyl-[acyl-carrier-protein]:NADP+ oxidoreductase | NADP + D-3-Hydroxyhexanoyl-[acp] ⇌ H+ + NADPH + 3-Oxohexanoyl-[acp] | cytosol | 2.3.1.85, 2.3.1.86 | QQR05409_1 or QQR05412_1 | -
rxn05339_c0: (3R)-3-Hydroxybutanoyl-[acyl-carrier protein]:NADP+ oxidoreductase | NADP + (R)-3-Hydroxybutanoyl-[acyl-carrier protein] ⇌ H+ + NADPH + Acetoacetyl-ACP | cytosol | 2.3.1.85, 2.3.1.86 | QQR05409_1 or QQR05412_1 | -
rxn05340_c0: (3R)-3-Hydroxydodecanoyl-[acyl-carrier-protein]:NADP+ oxidoreductase | NADP + D-3-Hydroxydodecanoyl-[acp] ⇌ H+ + NADPH + 3-oxododecanoyl-acp | cytosol | 2.3.1.85, 2.3.1.86 | QQR05409_1 or QQR05412_1 | -
rxn05341_c0: (3R)-3-Hydroxyoctanoyl-[acyl-carrier-protein]:NADP+ oxidoreductase | NADP + (R)-3-Hydroxyoctanoyl-[acyl-carrier protein] ⇌ H+ + NADPH + 3-oxooctanoyl-acp | cytosol | 2.3.1.85, 2.3.1.86 | QQR05409_1 or QQR05412_1 | -
rxn05342_c0: (3R)-3-Hydroxytetradecanoyl-[acyl-carrier-protein]:NADP+ oxidoreductase | NADP + HMA ⇌ H+ + NADPH + 3-oxotetradecanoyl-acp | cytosol | 2.3.1.85, 2.3.1.86 | QQR05409_1 or QQR05412_1 | -
rxn05343_c0: Octanoyl-[acyl-carrier protein]:malonyl-[acyl-carrier-protein] C-acyltransferase (decarboxylating) | H+ + Octanoyl-ACP + Malonyl-acyl-carrierprotein- → CO2 + 3-oxodecanoyl-acp + ACP | cytosol | 2.3.1.179, 2.3.1.41 | QQR05408_1 or QQR05409_1 or QQR05412_1 | -
rxn05338_c0: (3R)-3-Hydroxydecanoyl-[acyl-carrier-protein]:NADP+ oxidoreductase | H+ + NADPH + 3-oxodecanoyl-acp → NADP + (R)-3-Hydroxydecanoyl-[acyl-carrier protein] | cytosol | 2.3.1.85, 2.3.1.86 | QQR05409_1 or QQR05412_1 | -
rxn05344_c0: Tetradecanoyl-[acyl-carrier protein]:malonyl-[acyl-carrier-protein] C-acyltransferase (decarboxylating) | H+ + Myristoyl-ACP + Malonyl-acyl-carrierprotein- → CO2 + 3-oxohexadecanoyl-acp + ACP | cytosol | 2.3.1.179, 2.3.1.41 | QQR05408_1 or QQR05409_1 or QQR05412_1 | -
rxn05345_c0: dodecanoyl-[acyl-carrier-protein]:malonyl-[acyl-carrier-protein] C-acyltransferase (decarboxylating) | H+ + Dodecanoyl-ACP + Malonyl-acyl-carrierprotein- → CO2 + 3-oxotetradecanoyl-acp + ACP | cytosol | 2.3.1.179, 2.3.1.41 | QQR05408_1 or QQR05409_1 or QQR05412_1 | -
rxn05346_c0: butyryl-[acyl-carrier protein]:malonyl-[acyl-carrier-protein] C-acyltransferase (decarboxylating) | H+ + Butyryl-ACP + Malonyl-acyl-carrierprotein- → CO2 + 3-Oxohexanoyl-[acp] + ACP | cytosol | 2.3.1.179, 2.3.1.41 | QQR05408_1 or QQR05409_1 or QQR05412_1 | -
rxn05347_c0: Acyl-[acyl-carrier-protein]:malonyl-[acyl-carrier-protein] C-acyltransferase (decarboxylating) | H+ + Malonyl-acyl-carrierprotein- + Acetyl-ACP → CO2 + Acetoacetyl-ACP + ACP | cytosol | 2.3.1.179, 2.3.1.41 | QQR05408_1 or QQR05409_1 or QQR05412_1 | -
rxn05348_c0: Decanoyl-[acyl-carrier protein]:malonyl-[acyl-carrier-protein] C-acyltransferase (decarboxylating) | H+ + Decanoyl-ACP + Malonyl-acyl-carrierprotein- → CO2 + 3-oxododecanoyl-acp + ACP | cytosol | 2.3.1.179, 2.3.1.41 | QQR05408_1 or QQR05409_1 or QQR05412_1 | -
rxn05350_c0: hexanoyl-[acyl-carrier protein]:malonyl-[acyl-carrier-protein] C-acyltransferase (decarboxylating) | H+ + Hexanoyl-ACP + Malonyl-acyl-carrierprotein- → CO2 + 3-oxooctanoyl-acp + ACP | cytosol | 2.3.1.179, 2.3.1.41 | QQR05408_1 or QQR05409_1 or QQR05412_1 | -
rxn06556_c0: Dodecanoyl-[acyl-carrier-protein] hydrolase | H2O + Dodecanoyl-ACP → H+ + ACP + ddca | cytosol | 3.1.2.21 | QQR06580_1 | -
rxn07987_c0: 3-oxoacyl-[acyl-carrier-protein] reductase (n-C12:1) | H+ + NADPH + 3-oxo-cis-dodec-5-enoyl-[acyl-carrier protein] ⇌ NADP + (R)-3-hydroxy-cis-dodec-5-enoyl-[acyl-carrier protein] | cytosol | 1.1.1.100 | QQR05409_1 | -
rxn07989_c0: 3-oxoacyl-[acyl-carrier-protein] reductase (n-C14:1) | H+ + NADPH + 3-oxo-cis-myristol-7-eoyl-[acyl-carrier protein] ⇌ NADP + (R)-3-hydroxy-cis-myristol-7-eoyl-[acyl-carrier protein] | cytosol | 1.1.1.100 | QQR05409_1 | -
rxn07991_c0: 3-oxoacyl-[acyl-carrier-protein] reductase (n-C16:1) | H+ + NADPH + 3-oxo-cis-palm-9-eoyl-[acyl-carrier protein] ⇌ NADP + (R)-3-hydroxy-cis-palm-9-eoyl-[acyl-carrier protein] | cytosol | 1.1.1.100 | QQR05409_1 | -
rxn07992_c0: 3-oxoacyl-[acyl-carrier-protein] reductase (n-C18:0) | H+ + NADPH + 3-Oxooctadecanoyl-[acyl-carrier protein] ⇌ NADP + R-3-Hydroxyoctadecanoyl-acyl-carrierprotein- | cytosol | 1.1.1.100 | QQR05409_1 | -
rxn07993_c0: 3-oxoacyl-[acyl-carrier-protein] reductase (n-C18:1) | H+ + NADPH + 3-oxo-cis-vacc-11-enoyl-[acyl-carrier protein] ⇌ NADP + (R)-3-hydroxy-cis-vacc-11-enoyl-[acyl-carrier protein] | cytosol | 1.1.1.100 | QQR05409_1 | -
rxn08433_c0: fatty-acyl-ACP hydrolase | H2O + Decanoyl-ACP → H+ + ACP + Decanoate | cytosol | 3.1.2.14 | - | -
rxn08434_c0: fatty-acyl-ACP hydrolase | H2O + Myristoyl-ACP → H+ + ACP + Myristic acid | cytosol | 3.1.2.14 | - | -
rxn08438_c0: fatty-acyl-ACP hydrolase | H2O + Octanoyl-ACP → H+ + ACP + octanoate | cytosol | 3.1.2.14 | - | -
rxn09456_c0: fatty-acyl-ACP hydrolase | H2O + Octadecanoyl-ACP → H+ + ACP + ocdca | cytosol | 3.1.2.14 | - | -
rxn34724_c0: RXN-9548 | H2O + Stearoyl-[acyl-carrier protein] → H+ + ACP + ocdca | cytosol | 3.1.2.14 | - | -

Genes: QQR05409_1, QQR05412_1, QQR05408_1, QQR06580_1